AGORA2 Salmonella enterica subsp enterica serovar Agona str 62 H 72: Biotin metabolism
Organism: Salmonella enterica subsp enterica serovar Agona str 62 H 72
19 reactions and 13 genes.

- L-alanine + proton + Pimeloyl-CoA <=> 8-Amino-7-oxononanoate + Carbon dioxide + Coenzyme A in the cytosol. 8-amino-7-oxononanoate synthase (EC 2.3.1.47), no gene assigned.
- 8-Amino-7-oxononanoate + S-Adenosyl-L-methionine <=> S-Adenosyl-4-methylthio-2-oxobutanoate + 7,8-Diaminononanoate in the cytosol. adenosylmethionine-8-amino-7-oxononanoate transaminase (EC 2.6.1.62), encoded by 1265666.3.3874.peg.
- ATP + Carbon dioxide + 7,8-Diaminononanoate => ADP + Dethiobiotin + 3 proton + hydrogenphosphate in the cytosol. dethiobiotin synthase (EC 6.3.3.3), encoded by 1265666.3.3327.peg or 1265666.3.3870.peg.
- S-Adenosyl-L-methionine + Dethiobiotin + Sulfur => Biotin + 5-Deoxyadenosine + proton + L-methionine in the cytosol. Biotin synthase (EC 2.8.1.6), encoded by 1265666.3.3873.peg.
- Biotin amide + Water <=> Biotin + Ammonium in the cytosol. Biotin-amide amidohydrolase, encoded by WP_000789870.1 or SA62_RS13245.
- d-biotin d-sulfoxide + proton + Nicotinamide adenine dinucleotide - reduced => Biotin + Water + Nicotinamide adenine dinucleotide in the cytosol. Biotin sulfoxide reductase (EC 1.-.-.-), encoded by SA62_RS11785 or WP_000148467.1.
- d-biotin d-sulfoxide + proton + Nicotinamide adenine dinucleotide phosphate - reduced => Biotin + Water + Nicotinamide adenine dinucleotide phosphate in the cytosol. Biotin sulfoxide reductase (EC 1.-.-.-), encoded by WP_000148467.1 or SA62_RS11785.
- Holocarboxylase (biotin covalent bound to Lys residue of apoC) + ATP + Bicarbonate => ADP + Carboxybiotin-carboxyl-carrier protein + proton + hydrogenphosphate in the cytosol. biotin-carboxyl-carrier-protein:carbon-dioxide ligase (ADP-forming), encoded by (unknown gene and SA62_RS26460 and SA62_RS22075 and SA62_RS26455) or WP_000815602.1.
- Biocytin + Water => Biotin + L-lysine in the cytosol. Biotinidase (Biotin) (EC 3.5.1.12), encoded by SA62_RS13245 or WP_000789870.1.
- S-Adenosyl-L-methionine + Malonyl-CoA => S-Adenosyl-L-homocysteine + Malonyl-CoA methyl ester in the cytosol. Malonyl-CoA methyltransferase BioC (EC 2.1.1.197), no gene assigned.
- proton + Malonyl-[acyl-carrier protein] + Malonyl-CoA methyl ester => 3-ketoglutaryl-ACP methyl ester + Carbon dioxide + Coenzyme A in the cytosol. Malonyl-CoA condensation catalyzed by FabH, no gene assigned.
- 3-ketoglutaryl-ACP methyl ester + proton + Nicotinamide adenine dinucleotide phosphate - reduced => 3-hydroxyglutaryl-ACP methyl ester + Nicotinamide adenine dinucleotide phosphate in the cytosol. 3-ketoacyl-ACP-reductase (FabG), no gene assigned.
- 3-hydroxyglutaryl-ACP methyl ester => Enoylglutaryl-ACP methyl ester + Water in the cytosol. 3-hydroxyacyl-ACP-dehydratase (FabZ), no gene assigned.
- Enoylglutaryl-ACP methyl ester + proton + Nicotinamide adenine dinucleotide phosphate - reduced => Glutaryl-ACP methyl ester + Nicotinamide adenine dinucleotide phosphate in the cytosol. Enoyl-ACP-reductase (FabI), no gene assigned.
- Glutaryl-ACP methyl ester + proton + Malonyl-[acyl-carrier protein] => 3-ketopimeloyl-ACP methyl ester + acyl carrier protein + Carbon dioxide in the cytosol. Glutaryl-ACP condensation catalyzed by FabB or FabF, no gene assigned.
- 3-ketopimeloyl-ACP methyl ester + proton + Nicotinamide adenine dinucleotide phosphate - reduced => 3-hydroxypimeloyl-ACP methyl ester + Nicotinamide adenine dinucleotide phosphate in the cytosol. 3-ketoacyl-ACP-reductase (FabG), no gene assigned.
- 3-hydroxypimeloyl-ACP methyl ester => Enoylpimeloyl-ACP methyl ester + Water in the cytosol. 3-hydroxyacyl-ACP-dehydratase (FabZ), no gene assigned.
- Enoylpimeloyl-ACP methyl ester + proton + Nicotinamide adenine dinucleotide phosphate - reduced => Nicotinamide adenine dinucleotide phosphate + Pimeloyl-ACP methyl ester in the cytosol. Enoyl-ACP-reductase (FabI), no gene assigned.
- Water + Pimeloyl-ACP methyl ester => proton + methanol + Pimeloyl-ACP in the cytosol. Cleavage of ester from pimeloyl-ACP methyl ester (BioH) (EC 3.1.1.85), encoded by 1265666.3.928_4.peg.